TCA cycle III (animals) in Treponema bryantii NK4A124
Subsystem of Treponema_bryantii_NK4A124_[TrebryNK4A124_FD] (thh32/MiMiC2), a genome-scale metabolic model of Treponema bryantii NK4A124. It holds 12 reactions and 3 genes.

reaction | equation | compartment | EC | gene rule | PMID
(S)-malate hydro-lyase (fumarate-forming) | L-Malate <-> H2O + Fumarate | cytosol | 4.2.1.2 | scaffold00003_83525_84904 | -
fumarate reductase | Fumarate + Menaquinol 8 -> Succinate + Menaquinone 8 | cytosol | 1.3.5.4 | scaffold00003_97860_99167 | -
succinate dehydrogenase (menaquinol 7:0 proton) | Fumarate [cytosol] + mql7 [extracellular space] <-> Succinate [cytosol] + Menaquinone 7 [extracellular space] | several | 1.3.5.4 | scaffold00003_97860_99167 | -
fumarate reductase | Fumarate + 2-Demethylmenaquinol 8 -> Succinate + 2-Demethylmenaquinone 8 | cytosol | 1.3.5.4 | scaffold00003_97860_99167 | -
succinate dehydrogenase (methylmenaquinol 7: 0proton) | Fumarate [cytosol] + methymenaquinol 7 [extracellular space] -> Succinate [cytosol] + methylmenaquinone 7 [extracellular space] | several | 1.3.5.4 | scaffold00003_97860_99167 | -
citrate hydroxymutase | Citrate <-> Isocitrate | cytosol | 4.2.1.3, 4.2.1.4 | scaffold00015_59669_57522 | -
isocitrate hydro-lyase (cis-aconitate-forming) | Isocitrate <-> H2O + cis-Aconitate | cytosol | 4.2.1.3, 4.2.1.4 | scaffold00015_59669_57522 | -
citrate hydro-lyase (cis-aconitate-forming) | Citrate <-> H2O + cis-Aconitate | cytosol | 4.2.1.3, 4.2.1.4 | scaffold00015_59669_57522 | -
isocitrate hydro-lyase (cis-aconitate-forming) | D-threo-Isocitric acid <-> H2O + cis-Aconitate | cytosol | 4.2.1.3, 4.2.1.4 | scaffold00015_59669_57522 | -
isocitrate hydro-lyase (cis-aconitate-forming) | D-erythro-Isocitric acid <-> H2O + cis-Aconitate | cytosol | 4.2.1.3, 4.2.1.4 | scaffold00015_59669_57522 | -
citrate hydroxymutase | Citrate <-> D-threo-Isocitric acid | cytosol | 4.2.1.3, 4.2.1.4 | scaffold00015_59669_57522 | -
citrate hydroxymutase | Citrate <-> D-erythro-Isocitric acid | cytosol | 4.2.1.3, 4.2.1.4 | scaffold00015_59669_57522 | -